1544416.3 (emmamglass/ProbioticsAndWomensHealth): Selenocompound metabolism
Organism: Corynebacterium oculi
6 reactions and 18 genes.
The model file names no subsystems; reactions are grouped by the subsystem or pathway that their identifiers have in BiGG, VMH, KEGG or MetaCyc, so a group may be only a fragment of its pathway.
The model names genes by KEGG entries, such as azz:DEW08_13305. These are probably homologs, not this organism's own genes.

- Selenate + ATP ⇌ PPi + Adenylylselenate in the cytosol. ATP:selenate adenylyltransferase (EC 2.7.7.4), encoded by azz:DEW08_13305 or cgj:AR0_13610 or bbt:BBta_6984 or cef:CE2641 or rop:ROP_09870 or brc:BCCGELA001_32535 or xau:Xaut_1400 or kre:GWK63_08770.
- Selenite + 3 NADPH + 4 H+ ⇌ 3 H2O + 3 NADP + Selenide in the cytosol. Hydrogen selenide:NADP+ oxidoreductase (EC 1.8.1.-, 1.8.1.9), encoded by mjl:Mjls_5689 or mshg:MSG_02142 or chn:A605_14010 or goq:ACH46_10185 or mthn:4412656_02447.
- Methylselenic acid + 2 NADPH + 3 H+ ⇌ Methaneselenol + 2 H2O + 2 NADP in the cytosol. methaneselenol:NADP+ oxidoreductase (EC 1.8.1.9), encoded by mjl:Mjls_5689 or mshg:MSG_02142 or chn:A605_14010 or goq:ACH46_10185 or mthn:4412656_02447.
- O-Phosphorylhomoserine + Selenocysteine ⇌ Selenocystathionine + Phosphate in the cytosol. O-phosphorylhomoserine phosphate-lyase (adding selenocysteine) (EC 2.5.1.48), encoded by cva:CVAR_0151.
- H2O + Selenocystathionine ⇌ NH3 + Pyruvate + Selenohomocysteine in the cytosol. Selenocystathionine L-homocysteine-lyase (deaminating) (EC 4.4.1.8), encoded by cfk:CFRA_08785.
- Selenohomocysteine + 5-Methyltetrahydropteroyltri-L-glutamate ⇌ Selenomethionine + Tetrahydropteroyltri-L-glutamate in the cytosol. 5-methyltetrahydropteroyltri-L-glutamate:L-selenohomocysteine Se-methyltransferase (EC 2.1.1.13, 2.1.1.14), encoded by cfk:CFRA_05620 or gry:D7I44_01340 or daa:AKL17_2636.